One subsystem of AGORA2 Staphylococcus aureus M0871, a genome-scale metabolic model of Staphylococcus aureus M0871, version 2.01: 4 reactions and 4 genes.

- Adenine + 5-Phospho-alpha-D-ribose 1-diphosphate -> AMP + Diphosphate in the cytosol. Adenine Phosphoribosyltransferase (EC 2.4.2.7, 2.4.2.8), encoded by B465_RS11515.
- Guanine + 5-Phospho-alpha-D-ribose 1-diphosphate -> GMP + Diphosphate in the cytosol. Guanine Phosphoribosyltransferase (EC 2.4.2.22, 2.4.2.7, 2.4.2.8), encoded by B465_RS06205.
- Hypoxanthine + 5-Phospho-alpha-D-ribose 1-diphosphate -> IMP + Diphosphate in the cytosol. Hypoxanthine Phosphoribosyltransferase (Hypoxanthine) (EC 2.4.2.8), encoded by B465_RS06205.
- 5-Phospho-alpha-D-ribose 1-diphosphate + uracil -> Diphosphate + UMP in the cytosol. uracil phosphoribosyltransferase (EC 2.4.2.9), encoded by (B465_RS09380 or B465_RS14135) and B465_RS09380.

Subsystem: Nucleotide salvage pathway